Exchange and demand reactions in an organism or community that the file does not name
Subsystem of combined_model_with_databases_subs (diCenzo-Lab/011_2023_Soybean_FBA), a genome-scale metabolic model of an organism or community that the file does not name. It holds 13 reactions.

Boundary reactions, cytosol, both ways: Shoot_MNXM13; Shoot_MNXM4; Root_MNXM13; Root_MNXM2; Root_MNXM4; Nodule_MNXM13; Nodule_MNXM2; Nodule_MNXM4; Nodule_MNXM724.

Boundary reactions, compartment p, enters the system: Shoot_Photon.

Boundary reactions, cytosol, leaves the system: Shoot_BiomassShoot; BiomassTotal; Root_BiomassRoot.